AGORA2 Campylobacter coli JV20, a genome-scale metabolic model of Campylobacter coli JV20: subsystems with one or two reactions

1. 4-oxalocrotonate tautomerase, EC 5.3.2.6
   2-Hydroxymuconate <-> 4-Oxalocrotonate  (cytosol)
   Genes: 864566.3.peg.1178
Subsystem: Benzoate degradation

1. 5aizc decarboxylase, EC 4.1.1.21
   5-amino-1-(5-phospho-D-ribosyl)imidazole-4-carboxylate + H+ -> 5-amino-1-(5-phospho-D-ribosyl)imidazole + CO2  (cytosol)
   Genes: 864566.3.peg.1596
Subsystem: Purine catabolism

1. Adenine Phosphoribosyltransferase, EC 2.4.2.7, 2.4.2.8
   Adenine + 5-Phospho-alpha-D-ribose 1-diphosphate -> AMP + Diphosphate  (cytosol)
   Genes: 864566.3.peg.387
2. uracil phosphoribosyltransferase, EC 2.4.2.9
   5-Phospho-alpha-D-ribose 1-diphosphate + uracil -> Diphosphate + UMP  (cytosol)
   Genes: 864566.3.peg.31
Subsystem: Nucleotide salvage pathway

1. aldehyde dehydrogenase (formaldehyde, NAD), EC 1.2.1.46
   formaldehyde + H2O + NAD+ -> Formate + 2 H+ + NADH  (cytosol)
Subsystem: Methane metabolism

1. Alanyl Aminopeptidase (Cys-Gly), EC 3.4.11.1, 3.4.11.2, 3.4.11.23, 3.4.13.-, 3.4.13.18
   L-cysteinylglycine + H2O -> L-cysteine + Glycine  (cytosol)
   Genes: 864566.3.peg.370 or (864566.3.peg.384 and 864566.3.peg.385) or 864566.3.peg.836
Subsystem: Glutathione metabolism

1. Aspartate 1-Decarboxylase, EC 4.1.1.11, 4.1.1.15
   L-aspartate + H+ -> beta-alanine + CO2  (cytosol)
   Genes: 864566.3.peg.1223
2. B-alanine-pyruvate aminotransferase, EC 2.6.1.18
   beta-alanine + Pyruvate <-> L-alanine + 3-oxopropanoate  (cytosol)
Subsystem: Beta-alanine metabolism

1. Oxygen Independent coproporphyrinogen-III oxidase, EC 1.3.99.22
   2 S-Adenosyl-L-methionine + Coproporphyrinogen III -> 2 CO2 + 2 5-Deoxyadenosine + 2 L-methionine + Protoporphyrinogen IX  (cytosol)
   Genes: 864566.3.peg.362
Subsystem: Vitamin B12 metabolism

1. Dolichyl-beta-D-mannosyl-phosphate dolichylphosphohydrolase
   Dolichyl phosphate D-mannose, human liver homolog + 10 H2O <-> dolichyl phosphate(2-) + 10 H+ + 10 D-Mannose  (cytosol)
Subsystem: N-glycan degradation

1. Dimethylallyltranstransferase, EC 2.5.1.1
   Dimethylallyl diphosphate + Isopentenyl diphosphate -> Geranyl diphosphate + Diphosphate  (cytosol)
   Genes: 864566.3.peg.1466 or 864566.3.peg.829
2. Geranyltranstransferase, EC 2.5.1.10
   Geranyl diphosphate + Isopentenyl diphosphate -> Farnesyl diphosphate + Diphosphate  (cytosol)
   Genes: 864566.3.peg.1466 or 864566.3.peg.829
Subsystem: Cholesterol metabolism

1. Ferredoxin--nitrite reductase, irreversible
   6 Reduced ferredoxin + 4 H+ + 2 Nitrite -> 6 Oxidized ferredoxin + 4 H2O + 2 Ammonium  (cytosol)
Subsystem: Nitrogen metabolism

1. Fldact
   formaldehyde + 5,6,7,8-Tetrahydrofolate -> H2O + 5,10-Methylenetetrahydrofolate  (cytosol)
2. Carboxylic Acid Dissociation, EC 4.2.1.1
   CO2 + H2O <-> H+ + Bicarbonate  (cytosol)
   Genes: 864566.3.peg.1153
Subsystem: Miscellaneous

1. Glucose-1-phosphate cytidylyltransferase (EC 2.7.7.33)
   CTP + D-Glucose 1-phosphate + H+ <-> CDPglucose + Diphosphate  (cytosol)
   Genes: 864566.3.peg.1629
Subsystem: Starch and sucrose metabolism

1. Glucose-1-Phosphate Thymidylyltransferase, EC 2.7.7.24
   dTTP + D-Glucose 1-phosphate + H+ -> dTDP-glucose(2-) + Diphosphate  (cytosol)
2. DTDPglucose 4, 6-Dehydratase, EC 4.2.1.46
   dTDP-glucose(2-) -> dTDP-4-dehydro-6-deoxy-alpha-D-glucose(2-) + H2O  (cytosol)
   Genes: 864566.3.peg.1631 or 864566.3.peg.1734
Subsystem: Nucleotide sugar metabolism

1. UTP-Glucose-1-Phosphate Uridylyltransferase, EC 2.7.7.9
   D-Glucose 1-phosphate + H+ + UTP <-> Diphosphate + UDPglucose  (cytosol)
   Genes: 864566.3.peg.693
2. UDPglucose 4-Epimerase, EC 5.1.3.2
   UDPglucose <-> UDP-D-galactose(2-)  (cytosol)
   Genes: 864566.3.peg.204
Subsystem: Galactose metabolism

1. glutamyl-tRNA reductase, EC 1.2.1.70
   L-Glutamyl-tRNA(Glu) + H+ + NADPH -> L-Glutamate 1-semialdehyde + NADP+ + tRNA (Glu)  (cytosol)
   Genes: 864566.3.peg.1467
2. Glutamyl-tRNA synthetase, EC 6.1.1.17
   ATP + L-glutamate + tRNA (Glu) -> AMP + L-Glutamyl-tRNA(Glu) + Diphosphate  (cytosol)
   Genes: 864566.3.peg.29
Subsystem: tRNA Charging

1. GDPmannose:Dolichyl-Phosphate O-Beta-D-Mannosyltransferase, EC 2.4.1.83
   dolichyl phosphate(2-) + GDP-alpha-D-mannose(2-) -> Dolichyl phosphate D-mannose, human liver homolog + GDP  (cytosol)
Subsystem: N-glycan metabolism

1. 5-Nucleotidase (dUMP), EC 3.1.3.5, 3.1.3.89
   dUMP + H2O -> Deoxyuridine + phosphate  (cytosol)
   Genes: 864566.3.peg.1220
Subsystem: Pyrimidine catabolism

1. Pantothenate amidohydrolase
   H2O + (R)-Pantothenate <-> beta-alanine + (R)-Pantoate  (cytosol)
Subsystem: CoA catabolism

1. Inorganic Diphosphatase, EC 3.6.1.1
   H2O + Diphosphate -> H+ + 2 phosphate  (cytosol)
   Genes: 864566.3.peg.1548
Subsystem: Oxidative phosphorylation

1. NADPH protein-disulfide oxidoreductase
   NADP+ + Protein dithiol <-> H+ + NADPH + Protein disulfide  (cytosol)
   Genes: 864566.3.peg.1513
2. Peptide-methionine thioredoxin-disulfide S-oxidoreductase
   H2O + Peptide-L-methionine + Oxidized thioredoxin <-> Peptide-L-methionine (R)-S-oxide + Reduced thioredoxin  (cytosol)
   Genes: 864566.3.peg.222
Subsystem: Others

1. Selenophosphate Synthase, EC 2.7.9.3
   ATP + H2O + Selenide -> AMP + phosphate + Selenophosphate  (cytosol)
   Genes: 864566.3.peg.666
Subsystem: Selenoamino acid metabolism